Cell Envelope Biosynthesis in an organism or community that the file does not name
Subsystem of YT_bin_39_pep (JianfengLiu1/Biohydrogen_GEMs_iMeta), a genome-scale metabolic model of an organism or community that the file does not name. It holds 28 reactions and 17 genes.
The model file names no subsystems; reactions are grouped by the subsystem or pathway that their identifiers have in BiGG, VMH, KEGG or MetaCyc, so a group may be only a fragment of its pathway.

reaction | equation | compartment | EC | gene rule | PMID
ALAALAr: D-alanine-D-alanine ligase (reversible) | 2 D-Alanine + ATP <-> ADP + D-Alanyl-D-alanine + H+ + Phosphate | cytosol | 6.3.2.4 | YT_bin_39_GM000366 or YT_bin_39_GM001393 | -
UGMDDS: UDP-N-acetylmuramoyl-L-alanyl-D-glutamyl-meso-2,6-diaminopimeloyl-D-alanyl-D-alanine synthetase | D-Alanyl-D-alanine + ATP + UDP-N-acetylmuramoyl-L-alanyl-D-gamma-glutamyl-meso-2,6-diaminopimelate -> ADP + H+ + Phosphate + UDP-N-acetylmuramoyl-L-alanyl-D-glutamyl-meso-2,6-diaminopimeloyl-D-alanyl-D-alanine | cytosol | 6.3.2.10 | YT_bin_39_GM000725 or YT_bin_39_GM002066 | -
PAPPT3: Phospho-N-acetylmuramoyl-pentapeptide-transferase (meso-2,6-diaminopimelate) | Undecaprenyl phosphate + UDP-N-acetylmuramoyl-L-alanyl-D-glutamyl-meso-2,6-diaminopimeloyl-D-alanyl-D-alanine -> Undecaprenyl-diphospho-N-acetylmuramoyl-L-alanyl-D-glutamyl-meso-2,6-diaminopimeloyl-D-alanyl-D-alanine + UMP | cytosol | 2.7.8.13 | YT_bin_39_GM000724 | -
UAGPT3: UDP-N-acetylglucosamine-N-acetylmuramyl-(pentapeptide)pyrophosphoryl-undecaprenol N-acetylglucosamine transferase | UDP-N-acetyl-D-glucosamine + Undecaprenyl-diphospho-N-acetylmuramoyl-L-alanyl-D-glutamyl-meso-2,6-diaminopimeloyl-D-alanyl-D-alanine -> H+ + Undecaprenyl-diphospho-N-acetylmuramoyl-(N-acetylglucosamine)-L-ala-D-glu-meso-2,6-diaminopimeloyl-D-ala-D-ala + UDP | cytosol | 2.4.1.227 | YT_bin_39_GM000646 | -
FACOAL141t2pp: Fatty-acid-CoA ligase (tetradecenoate transport via vectoral Co-A coupling) | ATP [cytosol] + CoA [cytosol] + H+ [periplasm] + Tetradecenoate (n-C14:1) [periplasm] -> AMP [cytosol] + H+ [cytosol] + Diphosphate [cytosol] + Tetradecenoyl-CoA (n-C14:1CoA) [cytosol] | several | - | - | -
FACOAE141: Fatty-acid-CoA thioesterase (tetradecenoate) | H2O + Tetradecenoyl-CoA (n-C14:1CoA) -> CoA + H+ + Tetradecenoate (n-C14:1) | cytosol | - | - | -
AACPS2: Acyl-[acyl-carrier-protein] synthetase  (n-C14:1) | Acyl carrier protein + ATP + Tetradecenoate (n-C14:1) -> AMP + Diphosphate + Cis-tetradec-7-enoyl-[acyl-carrier protein] (n-C14:1) | cytosol | 6.2.1.20 | YT_bin_39_GM002041 | -
FACOAL160t2pp: Fatty-acid-CoA ligase (hexadecanoate transport via vectoral Co-A coupling) | ATP [cytosol] + CoA [cytosol] + H+ [periplasm] + Hexadecanoate (n-C16:0) [periplasm] -> AMP [cytosol] + H+ [cytosol] + Palmitoyl-CoA (n-C16:0CoA) [cytosol] + Diphosphate [cytosol] | several | - | - | -
FACOAL161t2pp: Fatty-acid-CoA ligase (hexadecenoate transport via vectoral Co-A coupling) | ATP [cytosol] + CoA [cytosol] + H+ [periplasm] + Hexadecenoate (n-C16:1) [periplasm] -> AMP [cytosol] + H+ [cytosol] + Hexadecenoyl-CoA (n-C16:1CoA) [cytosol] + Diphosphate [cytosol] | several | - | - | -
FACOAE161: Fatty-acid-CoA thioesterase (hexadecenoate) | H2O + Hexadecenoyl-CoA (n-C16:1CoA) -> CoA + H+ + Hexadecenoate (n-C16:1) | cytosol | - | - | -
AACPS4: Acyl-[acyl-carrier-protein] synthetase  (n-C16:1) | Acyl carrier protein + ATP + Hexadecenoate (n-C16:1) -> AMP + Cis-hexadec-9-enoyl-[acyl-carrier protein] (n-C16:1) + Diphosphate | cytosol | - | YT_bin_39_GM002041 | -
G1PACT: Glucosamine-1-phosphate N-acetyltransferase | Acetyl-CoA + D-Glucosamine 1-phosphate -> N-Acetyl-D-glucosamine 1-phosphate + CoA + H+ | cytosol | 2.3.1.157, 2.3.1.4 | YT_bin_39_GM002142 | -
UAGDP: UDP-N-acetylglucosamine diphosphorylase | N-Acetyl-D-glucosamine 1-phosphate + H+ + UTP -> Diphosphate + UDP-N-acetyl-D-glucosamine | cytosol | 2.7.7.23 | YT_bin_39_GM001631 or YT_bin_39_GM002142 | -
UAGCVT: UDP-N-acetylglucosamine 1-carboxyvinyltransferase | Phosphoenolpyruvate + UDP-N-acetyl-D-glucosamine -> Phosphate + UDP-N-acetyl-3-O-(1-carboxyvinyl)-D-glucosamine | cytosol | 2.5.1.7 | YT_bin_39_GM000179 | -
UAPGR: UDP-N-acetylenolpyruvoylglucosamine reductase | H+ + NADPH + UDP-N-acetyl-3-O-(1-carboxyvinyl)-D-glucosamine -> NADP+ + UDP-N-acetylmuramate | cytosol | 1.3.1.98 | YT_bin_39_GM000367 | -
UAMAS: UDP-N-acetylmuramoyl-L-alanine synthetase | L-Alanine + ATP + UDP-N-acetylmuramate -> ADP + H+ + Phosphate + UDP-N-acetylmuramoyl-L-alanine | cytosol | 6.3.2.8 | - | -
UAMAGS: UDP-N-acetylmuramoyl-L-alanyl-D-glutamate synthetase | ATP + D-Glutamate + UDP-N-acetylmuramoyl-L-alanine -> ADP + H+ + Phosphate + UDP-N-acetylmuramoyl-L-alanyl-D-glutamate | cytosol | 6.3.2.9 | YT_bin_39_GM000704 | -
UAAGDS: UDP-N-acetylmuramoyl-L-alanyl-D-glutamyl-meso-2,6-diaminopimelate synthetase | Meso-2,6-Diaminoheptanedioate + ATP + UDP-N-acetylmuramoyl-L-alanyl-D-glutamate -> ADP + H+ + Phosphate + UDP-N-acetylmuramoyl-L-alanyl-D-gamma-glutamyl-meso-2,6-diaminopimelate | cytosol | 6.3.2.13 | YT_bin_39_GM000726 | -
GF6PTA: Glutamine-fructose-6-phosphate transaminase | D-Fructose 6-phosphate + L-Glutamine -> D-Glucosamine 6-phosphate + L-Glutamate | cytosol | 2.6.1.16 | YT_bin_39_GM000888 | -
PGAMT: Phosphoglucosamine mutase | D-Glucosamine 1-phosphate <-> D-Glucosamine 6-phosphate | cytosol | 5.4.2.10 | YT_bin_39_GM001773 | -
GLUR: Glutamate racemase | D-Glutamate <-> L-Glutamate | cytosol | 5.1.1.3 | - | -
UDCPDP: Undecaprenyl-diphosphatase | H2O + Undecaprenyl diphosphate -> H+ + Phosphate + Undecaprenyl phosphate | cytosol | - | YT_bin_39_GM001067 | -
UDCPDPex: Undecaprenyl-diphosphatase (periplasm) | H2O + Undecaprenyl diphosphate -> H+ + Phosphate + Undecaprenyl phosphate | extracellular space | - | YT_bin_39_GM001067 | -
AACPS7: Acyl-[acyl-carrier-protein] synthetase  (n-C12:0) | Acyl carrier protein + ATP + Dodecanoate (n-C12:0) -> AMP + Dodecanoyl-ACP (n-C12:0ACP) + Diphosphate | cytosol | 6.2.1. | YT_bin_39_GM002041 | -
AACPS9: Acyl-[acyl-carrier-protein] synthetase  (n-C8:0) | Acyl carrier protein + ATP + Octanoate (n-C8:0) -> AMP + Octanoyl-ACP (n-C8:0ACP) + Diphosphate | cytosol | 6.2.1. | YT_bin_39_GM002041 | -
FA80ACPHi: Fatty-acyl-ACP hydrolase | H2O + Octanoyl-ACP (n-C8:0ACP) -> Acyl carrier protein + H+ + Octanoate (n-C8:0) | cytosol | 3.1.2.21 | - | -
GDPMNP: GDP-mannose phyrophosphatase | GDP-D-mannose + H2O -> GMP + 2 H+ + D-Mannose 1-phosphate | cytosol | 3.6.1.-, 3.6.1.21 | - | -
MAN1PT2: Mannose-1-phosphate guanylyltransferase (GDP) | GDP + H+ + D-Mannose 1-phosphate -> GDP-D-mannose + Phosphate | cytosol | 2.7.7.22 | YT_bin_39_GM001929 | -